Pathway: Nitrogen metabolism - Wolbachia endosymbiont of Cimex lectularius
KEGG pathway wcl00910
Organism: Wolbachia endosymbiont of Cimex lectularius (Prokaryotes > Bacteria > Alphaproteobacteria > Wolbachia)
Projected from a reference pathway through KEGG orthologs, so not all of it need apply to this organism.
Class: Metabolism > Energy metabolism

[Reactions]
Ammonia => L-Glutamine. ATP + L-Glutamate + Ammonia <=> ADP + Orthophosphate + L-Glutamine (R00253, EC 6.3.1.2). Catalysed by glutamine synthetase: glnA (WCLE_012560).
L-Glutamate <=> Ammonia. L-Glutamate + NAD+ + H2O <=> 2-Oxoglutarate + Ammonia + NADH + H+ (R00243, EC 1.4.1.2). Catalysed by glutamate dehydrogenase: gdh (WCLE_005190).
